Steroid hormone biosynthesis in Bradyrhizobium sp. (strain BTAi1 / ATCC BAA-1182)
Subsystem of Path2Models BMID000000141758, a genome-scale metabolic model of Bradyrhizobium sp. (strain BTAi1 / ATCC BAA-1182). It holds 7 reactions and 2 genes.
The model assigns no subsystems; reactions are grouped by the KEGG pathway of their KEGG reaction, so a group may be only a fragment of its pathway. Arrows are two-way because the pipeline did not curate directions.

reaction | equation | compartment | EC | gene rule | PMID
Estradiol-17beta:NADP+ 17-oxidoreductase | H(+) + estrone + NADPH <=> 17beta-estradiol + NADP(+) | intracellular | 1.1.1.51, 1.1.1.62 | MetaCyc_GJBR_3015_MONOMER | -
19-oxotestosterone,reduced-flavoprotein:oxygen oxidoreductase (aromatizing, formate-forming) | H2O + an oxidized flavoprotein + 17beta-estradiol + formate <=> a reduced flavoprotein + 19-oxo-testosterone + dioxygen | intracellular | 1.14.14.1 | MetaCyc_GJBR_268_MONOMER | -
19-oxoandrostenedione,reduced-flavoprotein:oxygen oxidoreductase (aromatizing, formate-forming) | H2O + an oxidized flavoprotein + estrone + formate <=> a reduced flavoprotein + 3,17-dioxoandrost-4-en-19-al + dioxygen | intracellular | 1.14.14.1 | MetaCyc_GJBR_268_MONOMER | -
19-hydroxyandrostenedione,reduced-flavoprotein:oxygen 19-oxidoreductase | 2 H2O + an oxidized flavoprotein + 3,17-dioxoandrost-4-en-19-al <=> a reduced flavoprotein + dioxygen + 19-hydroxyandrost-4-ene-3,17-dione | intracellular | 1.14.14.1 | MetaCyc_GJBR_268_MONOMER | -
19-hydroxytestosterone,reduced-flavoprotein:oxygen 19-oxidoreductase | 2 H2O + an oxidized flavoprotein + 19-oxo-testosterone <=> a reduced flavoprotein + 19-hydroxytestosterone + dioxygen | intracellular | 1.14.14.1 | MetaCyc_GJBR_268_MONOMER | -
androstenedione,reduced-flavoprotein:oxygen 19-oxidoreductase | H2O + an oxidized flavoprotein + 19-hydroxyandrost-4-ene-3,17-dione <=> a reduced flavoprotein + androstenedione + dioxygen | intracellular | 1.14.14.1 | MetaCyc_GJBR_268_MONOMER | -
testosterone,reduced-flavoprotein:oxygen 19-oxidoreductase | H2O + an oxidized flavoprotein + 19-hydroxytestosterone <=> a reduced flavoprotein + testosterone + dioxygen | intracellular | 1.14.14.1 | MetaCyc_GJBR_268_MONOMER | -